Path2Models BMID000000141397: Tyrosine metabolism
Organism: Syntrophothermus lipocalidus (strain DSM 12680 / TGB-C1)
3 reactions and 1 gene.
The model assigns no subsystems; reactions are grouped by the KEGG pathway of their KEGG reaction, so a group may be only a fragment of its pathway. Arrows are two-way because the pipeline did not curate directions.

reaction | equation | compartment | EC | gene rule | PMID
MNXR32524_i: L-tyrosine:2-oxoglutarate aminotransferase | 2-oxoglutarate + L-tyrosine zwitterion <=> 3-(4-hydroxyphenyl)pyruvate + L-glutamate | intracellular | 2.6.1.1, 2.6.1.5, 2.6.1.57, 2.6.1.9 | Slip_1380 | -
MNXR14134_i: L-Tyrosine:oxygen oxidoreductase (deaminating) | H(+) + H2O + dioxygen + L-tyrosine zwitterion <=> H(+) + NH4(+) + 3-(4-hydroxyphenyl)pyruvate + hydrogen peroxide | intracellular | 1.4.3.2 | Slip_1380 | -
MNXR18726_i: L-tyrosine:pyruvate aminotransferase | pyruvate + L-tyrosine zwitterion <=> 3-(4-hydroxyphenyl)pyruvate + L-alanine zwitterion | intracellular | 2.6.1.58 | Slip_1380 | -